Cardiolipin Biosynthesis CL(14:0/i-14:0/21:0/i-24:0) (SMP0203084, PW204777)

Organism: Homo sapiens
Category: Metabolic

Description
Cardiolipin (CL) is an important component of the inner mitochondrial membrane where it constitutes about 20% of the total lipid composition. It is essential for the optimal function of numerous enzymes that are involved in mitochondrial energy metabolism (Wikipedia). Cardiolipin biosynthesis occurs mainly in the mitochondria, but there also exists an alternative synthesis route for CDP-diacylglycerol that takes place in the endoplasmic reticulum. This second route may supplement this pathway. All membrane-localized enzymes are coloured dark green in the image. First, dihydroxyacetone phosphate (or glycerone phosphate) from glycolysis is used by the cytosolic enzyme glycerol-3-phosphate dehydrogenase [NAD(+)] to synthesize sn-glycerol 3-phosphate. Second, the mitochondrial outer membrane enzyme glycerol-3-phosphate acyltransferase esterifies an acyl-group to the sn-1 position of sn-glycerol 3-phosphate to form 1-acyl-sn-glycerol 3-phosphate (lysophosphatidic acid or LPA). Third, the enzyme 1-acyl-sn-glycerol-3-phosphate acyltransferase converts LPA into phosphatidic acid (PA or 1,2-diacyl-sn-glycerol 3-phosphate) by esterifying an acyl-group to the sn-2 position of the glycerol backbone. PA is then transferred to the inner mitochondrial membrane to continue cardiolipin synthesis. Fourth, magnesium-dependent phosphatidate cytidylyltransferase catalyzes the conversion of PA into CDP-diacylglycerol. Fifth, CDP-diacylglycerol--glycerol-3-phosphate 3-phosphatidyltransferase synthesizes phosphatidylglycerophosphate (PGP). Sixth, phosphatidylglycerophosphatase and protein-tyrosine phosphatase dephosphorylates PGP to form phosphatidylglycerol (PG). Last, cardiolipin synthase catalyzes the synthesis of cardiolipin by transferring a phosphatidyl group from a second CDP-diacylglycerol to PG. It requires a divalent metal cation cofactor.

References
PMID 16678169, PMID 21173190, PMID 22409430, PMID 18238778, PMID 24549054, PMID 7772607, PMID 14702039, PMID 17974005